Fructose and mannose metabolism in Salmonella enterica subsp enterica serovar Agona str 45 E 09
Subsystem of AGORA2 Salmonella enterica subsp enterica serovar Agona str 45 E 09, a genome-scale metabolic model of Salmonella enterica subsp enterica serovar Agona str 45 E 09, version 2.01. It holds 29 reactions and 59 genes.

1. alpha-D-mannosyl-3-phosphoglycerate phosphohydrolase
   2-(alpha-D-Mannosyl)-3-phosphoglycerate + H2O <-> H+ + 2(alpha-D-Mannosyl)-D-glycerate + phosphate  (cytosol)
   Genes: WP_000127031.1

2. D-Fructose 2-phosphate phosphatase
   beta-D-Fructose 2-phosphate + H2O <-> D-Fructose + H+ + phosphate  (cytosol)
   Genes: WP_000830109.1

3. Hexokinase (D-Fructose:ATP), EC 2.7.1.1, 2.7.1.4
   ATP + D-Fructose -> ADP + D-Fructose 6-phosphate + H+  (cytosol)
   Genes: WP_024141404.1 or SA45_RS17690
   KEGG R00867; MetaNetX MNXR100614

4. ADP:D-fructose-6-phosphate 1-phosphotransferase
   ADP + D-Fructose 6-phosphate <-> AMP + D-Fructose 1,6-bisphosphate + H+  (cytosol)
   Genes: WP_000844730.1 or WP_000350272.1 or SA45_RS19430 or SA45_RS19325 or WP_001520529.1

5. mannitol-1-phosphate 5-dehydrogenase, EC 1.1.1.17
   D-Mannitol 1-phosphate + NAD+ <-> D-Fructose 6-phosphate + H+ + NADH  (cytosol)
   Genes: (SA45_RS11885 or WP_031602417.1) or (SA45_RS11885 or WP_031602417.1)
   MetaNetX MNXR83262

6. Mannose-6-Phosphate Isomerase, EC 5.3.1.8
   D-Mannose 6-phosphate <-> D-Fructose 6-phosphate  (cytosol)
   Genes: SA45_RS17710 or SA45_RS17480 or SA45_RS16120 or SA45_RS16225 or WP_001170625.1
   KEGG R01819; MetaNetX MNXR101382

7. sorbitol-6-phosphate dehydrogenase, EC 1.1.1.140
   NAD+ + D-Sorbitol 6-phosphate <-> D-Fructose 6-phosphate + H+ + NADH  (cytosol)
   Genes: SA45_RS07210 or SA45_RS07210
   MetaNetX MNXR84172

8. Ketohexokinase, EC 2.7.1.3
   ATP + D-Fructose -> ADP + D-Fructose 1-phosphate + H+  (cytosol)
   Genes: SA45_RS16665
   Rhea 18148; KEGG R00866; MetaNetX MNXR100936

9. D-Fructose 1-Phosphate D-Glyceraldehyde-3-Phosphate-Lyase, EC 4.1.2.13
   D-Fructose 1-phosphate <-> Dihydroxyacetone phosphate + D-Glyceraldehyde  (cytosol)
   Genes: SA45_RS08360
   Rhea 30854; KEGG R02568; MetaNetX MNXR99460

10. L-fuculose 1-phosphate aldolase, EC 4.1.2.17
   L-Fuculose 1-phosphate <-> Dihydroxyacetone phosphate + (S)-lactaldehyde  (cytosol)
   Genes: SA45_RS07915 or SA45_RS10055
   MetaNetX MNXR82812

11. Rhamnulose-1-phosphate aldolase, EC 4.1.2.19
   L-Rhamnulose 1-phosphate <-> Dihydroxyacetone phosphate + (S)-lactaldehyde  (cytosol)
   Genes: SA45_RS17580 or WP_001179685.1
   MetaNetX MNXR84117

12. Triokinase, EC 2.7.1.28
   ATP + D-Glyceraldehyde -> ADP + Glyceraldehyde 3-phosphate + H+  (cytosol)
   Genes: SA45_RS14600 or WP_000706331.1 or WP_000706487.1 or SA45_RS07845 or WP_000706369.1 or SA45_RS13255
   KEGG R01059; MetaNetX MNXR104940

13. xylose isomerase, EC 5.3.1.5
   D-glucose <-> D-Fructose  (cytosol)
   Genes: (WP_001149561.1 or SA45_RS27640) or (WP_000790027.1 or SA45_RS24660)
   MetaNetX MNXR93649

14. ATP:erythritol 4-phosphotransferase
   ATP + Erythritol <-> ADP + D-Erythritol 4-phosphate  (cytosol)
   Genes: WP_000136808.1 or SA45_RS17785

15. Fructose-2, 6-Bisphosphate 2-Phosphatase, EC 3.1.3.46
   beta-D-fructofuranose 2,6-bisphosphate(4-) + H2O -> D-Fructose 6-phosphate + phosphate  (cytosol)
   Genes: SA45_RS20415 or SA45_RS13405 or SA45_RS17880
   KEGG R02731; MetaNetX MNXR99466

16. L-fucose isomerase, EC 5.3.1.25
   L-fucose <-> L-fuculose  (cytosol)
   Genes: WP_000724126.1 or SA45_RS07925
   MetaNetX MNXR2192

17. L-fuculokinase, EC 2.7.1.51
   ATP + L-fuculose -> ADP + L-Fuculose 1-phosphate + H+  (cytosol)
   Genes: WP_000806795.1 or SA45_RS07930
   MetaNetX MNXR2193

18. Fucokinase, EC 2.7.1.52
   ATP + L-fucose -> ADP + L-Fucose 1-phosphate + H+  (cytosol)
   Genes: WP_000091249.1 or SA45_RS21550
   MetaNetX MNXR99595

19. Mannose-1-Phosphate Guanylyltransferase (GDP), EC 2.7.7.22
   GDP + H+ + D-Mannose 1-phosphate -> GDP-alpha-D-mannose(2-) + phosphate  (cytosol)
   Genes: (SA45_RS16120 or SA45_RS16225) or (SA45_RS16225 or SA45_RS16120)
   Rhea 12908; KEGG R00883; MetaNetX MNXR101376

20. GDP-D-Mannose Dehydratase, EC 4.2.1.47
   GDP-alpha-D-mannose(2-) -> GDP-4-dehydro-6-deoxy-alpha-D-mannose(2-) + H2O  (cytosol)
   Genes: SA45_RS19150 or WP_000048160.1
   Rhea 23823; KEGG R00888; MetaNetX MNXR100377

21. GDP-L-Fucose Synthase, EC 1.1.1.271
   GDP-4-dehydro-6-deoxy-alpha-D-mannose(2-) + H+ + NADPH -> GDP-L-fucose(2-) + NADP+  (cytosol)
   Genes: SA45_RS19155
   Rhea 18888; KEGG R05692; MetaNetX MNXR100108

22. Alpha-galactosidase (EC 3.2.1.22)
   H2O + mannotriose (beta-1,4) <-> D-Galactose + Melibiose  (cytosol)
   Genes: SA45_RS11460
   MetaNetX MNXR79744

23. mannitol:NAD+ 1-oxidoreductase
   D-Mannitol + NAD+ <-> H+ + D-Mannose + NADH  (cytosol)
   Genes: WP_000965537.1

24. Hexokinase (D-Mannose:ATP), EC 2.7.1.1, 2.7.1.7
   ATP + D-Mannose -> ADP + H+ + D-Mannose 6-phosphate  (cytosol)
   Rhea 11031; KEGG R01326; MetaNetX MNXR95795

25. Phosphomannomutase, EC 5.4.2.8
   D-Mannose 1-phosphate <-> D-Mannose 6-phosphate  (cytosol)
   Genes: SA45_RS16230 or SA45_RS16125 or WP_001103634.1
   Rhea 11143; KEGG R01818; MetaNetX MNXR101729

26. L-rhamnose isomerase, EC 5.3.1.14
   L-Rhamnose <-> L-Rhamnulose  (cytosol)
   Genes: (SA45_RS17585 or WP_000211462.1) or (WP_000211462.1 or SA45_RS17585)
   MetaNetX MNXR4630

27. rhamnulokinase, EC 2.7.1.5
   ATP + L-Rhamnulose -> ADP + H+ + L-Rhamnulose 1-phosphate  (cytosol)
   Genes: SA45_RS17590 or WP_000143953.1
   MetaNetX MNXR4631

28. D-Sorbitol Dehydrogenase (D-Fructose Producing), EC 1.1.1.14, 1.1.1.15
   NAD+ + D-glucitol -> D-Fructose + H+ + NADH  (cytosol)
   KEGG R00875; MetaNetX MNXR104283

29. salicylaldehyde:NAD+ oxidoreductase
   H2O + NAD+ + Salicylaldehyde <-> 2 H+ + NADH + Salicylic acid, o-Hydroxybenzoic acid  (cytosol)
   Genes: WP_000799940.1 or WP_001289141.1 or SA45_RS09695

Genes: WP_000844730.1, WP_000350272.1, SA45_RS19430, SA45_RS19325, WP_001520529.1, WP_000127031.1, WP_000830109.1, WP_000136808.1, SA45_RS17785, SA45_RS08360, SA45_RS20415, SA45_RS13405, SA45_RS17880, WP_000724126.1, SA45_RS07925, WP_000806795.1, SA45_RS07930, SA45_RS07915, SA45_RS10055, WP_000091249.1, SA45_RS21550, SA45_RS19155, SA45_RS19150, WP_000048160.1, WP_024141404.1, SA45_RS17690, SA45_RS16665, SA45_RS11885, WP_031602417.1, SA45_RS16120, SA45_RS16225, SA45_RS17710, SA45_RS17480, WP_001170625.1, SA45_RS11460, WP_000965537.1, SA45_RS16230, SA45_RS16125, WP_001103634.1, SA45_RS17585, WP_000211462.1, SA45_RS17590, WP_000143953.1, SA45_RS17580, WP_001179685.1, SA45_RS07210, WP_000799940.1, WP_001289141.1, SA45_RS09695, SA45_RS14600, WP_000706331.1, WP_000706487.1, SA45_RS07845, WP_000706369.1, SA45_RS13255, WP_001149561.1, SA45_RS27640, WP_000790027.1, SA45_RS24660